Pyrimidine metabolism in Lactiplantibacillus plantarum
Subsystem of Lactobacillus plantarum strain Nizo2757 (Tjmoutinho/Lactobacillus), a genome-scale metabolic model of Lactiplantibacillus plantarum. It holds 43 reactions and 41 genes.
The model file names no subsystems; reactions are grouped by the subsystem or pathway that their identifiers have in BiGG, VMH, KEGG or MetaCyc, so a group may be only a fragment of its pathway.

reaction | equation | compartment | EC | gene rule | PMID
ATP:CMP phosphotransferase | ATP + CMP + H+ ⇌ ADP + CDP | cytosol | 2.7.4.14, 2.7.4.25 | 1590_._211_._peg_._214 | -
2'-Deoxycytidine diphosphate:oxidized-thioredoxin 2'-oxidoreductase | CDP + trdrd → H2O + dCDP + trdox | cytosol | 1.17.4.1 | 1590_._211_._peg_._1037 and 1590_._211_._peg_._2057 and 1590_._211_._peg_._2058 | -
ATP:dCDP phosphotransferase | ATP + dCDP ⇌ ADP + dCTP | cytosol | 2.7.4.6 | 1590_._211_._peg_._632 | -
ATP:dCMP phosphotransferase | ATP + H+ + dCMP ⇌ ADP + dCDP | cytosol | 2.7.4.14, 2.7.4.25 | 1590_._211_._peg_._214 | -
NADPH:oxidized-thioredoxin oxidoreductase | NADPH + H+ + trdox ⇌ NADP + trdrd | cytosol | 1.6.4.5, 1.8.1.9 | 1590_._211_._peg_._1690 or 1590_._211_._peg_._859 | -
2'-Deoxyuridine 5'-triphosphate:oxydized-thioredoxin 2'-oxidoreductase | CTP + trdrd → H2O + dCTP + trdox | cytosol | 1.17.4.2 | 1590_._211_._peg_._2593 | -
2'-Deoxyuridine 5'-triphosphate:oxydized-thioredoxin 2'-oxidoreductase | UTP + trdrd → H2O + dUTP + trdox | cytosol | 1.17.4.2 | 1590_._211_._peg_._2593 | -
ATP:dUDP phosphotransferase | ATP + dUDP ⇌ ADP + dUTP | cytosol | 2.7.4.6 | 1590_._211_._peg_._632 | -
dUTP nucleotidohydrolase | H2O + dUTP → PPi + 2 H+ + dUMP | cytosol | 3.6.1.19, 3.6.1.23 | 1590_._211_._peg_._1414 or 1590_._211_._peg_._1833 | -
ATP:deoxyuridine 5'-phosphotransferase | ATP + Deoxyuridine ⇌ ADP + H+ + dUMP | cytosol | 2.7.1.21 | 1590_._211_._peg_._2494 | -
ATP:dUMP phosphotransferase | ATP + H+ + dUMP ⇌ ADP + dUDP | cytosol | 2.7.4.4, 2.7.4.9 | 1590_._211_._peg_._729 | -
5,10-Methylenetetrahydrofolate:dUMP C-methyltransferase | 5-10-Methylenetetrahydrofolate + dUMP → dTMP + Dihydrofolate | cytosol | 2.1.1.45 | 1590_._211_._peg_._203 | -
ATP:thymidine 5'-phosphotransferase | ATP + Thymidine ⇌ ADP + H+ + dTMP | cytosol | 2.7.1.21 | 1590_._211_._peg_._2494 | -
ATP:dTMP phosphotransferase | ATP + H+ + dTMP ⇌ ADP + dTDP | cytosol | 2.7.4.12, 2.7.4.13, 2.7.4.9 | 1590_._211_._peg_._2580 | -
ATP:dTDP phosphotransferase | ATP + dTDP ⇌ ADP + TTP | cytosol | 2.7.4.6 | 1590_._211_._peg_._632 | -
2'-Deoxyuridine 5'-diphosphate:oxidized-thioredoxin 2'-oxidoreductase | UDP + trdrd → H2O + dUDP + trdox | cytosol | 1.17.4.1 | 1590_._211_._peg_._1037 and 1590_._211_._peg_._2057 and 1590_._211_._peg_._2058 | -
ATP:CDP phosphotransferase | ATP + CDP ⇌ ADP + CTP | cytosol | 2.7.4.6 | 1590_._211_._peg_._632 | -
UTP:ammonia ligase(ADP-forming) | ATP + NH3 + UTP ⇌ ADP + Phosphate + CTP + 2 H+ | cytosol | 6.3.4.2 | 1590_._211_._peg_._2192 or 1590_._211_._peg_._1703 | -
dCMP aminohydrolase | H2O + H+ + dCMP → NH3 + dUMP | cytosol | 3.5.4.12 | 1590_._211_._peg_._804 | -
Orotidine-5'-phosphate:diphosphate phospho-alpha-D-ribosyl-transferase | PRPP + Orotate → PPi + H+ + Orotidylic acid | cytosol | 2.4.2.10 | 1590_._211_._peg_._1058 or 1590_._211_._peg_._1079 | -
orotidine-5'-phosphate carboxy-lyase (UMP-forming) | H+ + Orotidylic acid → CO2 + UMP | cytosol | 4.1.1.23 | 1590_._211_._peg_._1059 | -
GTP:uridine 5'-phosphotransferase | GTP + Uridine ⇌ GDP + H+ + UMP | cytosol | 2.7.1.48 | 1590_._211_._peg_._2857 | -
ATP:UMP phosphotransferase | ATP + H+ + UMP ⇌ ADP + UDP | cytosol | 2.7.4.14, 2.7.4.22, 2.7.4.4 | 1590_._211_._peg_._1230 or 1590_._211_._peg_._729 | -
ATP:uridine 5'-phosphotransferase | ATP + Uridine ⇌ ADP + H+ + UMP | cytosol | 2.7.1.48 | 1590_._211_._peg_._2857 | -
ITP:uridine 5'-phosphotransferase | ITP + Uridine ⇌ H+ + IDP + UMP | cytosol | 2.7.1.48 | 1590_._211_._peg_._2857 | -
ITP:cytidine 5'-phosphotransferase | ITP + Cytidine ⇌ CMP + H+ + IDP | cytosol | 2.7.1.48 | 1590_._211_._peg_._214 | -
(S)-Dihydroorotate amidohydrolase | H2O + S-Dihydroorotate ⇌ H+ + N-Carbamoyl-L-aspartate | cytosol | 3.5.2.3 | 1590_._211_._peg_._1063 | -
GTP:cytidine 5'-phosphotransferase | GTP + Cytidine ⇌ GDP + CMP + H+ | cytosol | 2.7.1.-, 2.7.1.48 | 1590_._211_._peg_._2857 | -
2',3'-Cyclic CMP 3'-nucleotidohydrolase | H2O + 2',3'-Cyclic CMP → H+ + 3'-CMP | cytosol | 3.1.4.16 | 1590_._211_._peg_._1839 | -
5,6-Dihydrouracil:NAD+ oxidoreductase | NAD + Hydrouracil ⇌ NADH + H+ + Uracil | cytosol | 1.3.1.1 | 1590_._211_._peg_._3000 | -
uracil hydro-lyase (adding D-ribose 5-phosphate;pseudouridine-5'-phosphate-forming) | Uracil + ribose-5-phosphate → H2O + Pseudouridine 5'-phosphate | cytosol | 3.2.-.-, 4.2.1.70 | 1590_._211_._peg_._122 and 1590_._211_._peg_._1515 and 1590_._211_._peg_._219 | -
UMP:diphosphate phospho-alpha-D-ribosyltransferase | Uracil + PRPP → PPi + H+ + UMP | cytosol | 2.4.2.9 | (1590_._211_._peg_._1065 or 1590_._211_._peg_._123) and 1590_._211_._peg_._2489 | -
Uridine:phosphate alpha-D-ribosyltransferase | Phosphate + Uridine ⇌ Uracil + Ribose 1-phosphate | cytosol | 2.4.2.2, 2.4.2.3 | 1590_._211_._peg_._2137 | -
2',3'-Cyclic UMP 3'-nucleotidohydrolase | H2O + 2',3'-Cyclic UMP → H+ + 3'-UMP | cytosol | 3.1.4.16 | 1590_._211_._peg_._1839 | -
hydrogen-carbonate:L-glutamine amido-ligase (ADP-forming, carbamate-phosphorylating) | H2O + 2 ATP + L-Glutamine + H2CO3 → 2 ADP + Phosphate + L-Glutamate + 2 H+ + Carbamoylphosphate | cytosol | 6.3.5.5 | (1590_._211_._peg_._1061 or 1590_._211_._peg_._125 or 1590_._211_._peg_._1776 or 1590_._211_._peg_._1777) and (1590_._211_._peg_._1062 or 1590_._211_._peg_._124 or 1590_._211_._peg_._1775) | -
Carbamoyl-phosphate:L-aspartate carbamoyltransferase | L-Aspartate + Carbamoylphosphate → Phosphate + H+ + N-Carbamoyl-L-aspartate | cytosol | 2.1.3.2 | 1590_._211_._peg_._1064 | -
ATP:cytidine 5'-phosphotransferase | ATP + Cytidine ⇌ ADP + CMP + H+ | cytosol | 2.7.1.-, 2.7.1.213, 2.7.1.48 | 1590_._211_._peg_._2857 | -
Deoxycytidine aminohydrolase | H2O + H+ + Deoxycytidine → NH3 + Deoxyuridine | cytosol | 3.5.4.14, 3.5.4.5 | 1590_._211_._peg_._717 | -
Cytidine aminohydrolase | H2O + H+ + Cytidine → NH3 + Uridine | cytosol | 3.5.4.5 | 1590_._211_._peg_._717 | -
5,6-Dihydrothymine:NAD+ oxidoreductase | NAD + Dihydrothymine ⇌ NADH + H+ + Thymine | cytosol | 1.3.1.1 | 1590_._211_._peg_._3000 | -
ATP:UDP phosphotransferase | ATP + UDP ⇌ ADP + UTP | cytosol | 2.7.4.6 | 1590_._211_._peg_._632 | -
UTP:L-glutamine amido-ligase (ADP-forming) | H2O + ATP + L-Glutamine + UTP → ADP + Phosphate + L-Glutamate + CTP + 2 H+ | cytosol | 6.3.4.2 | 1590_._211_._peg_._2192 or 1590_._211_._peg_._1703 | -
UTP:cytidine 5'-phosphotransferase | UTP + Cytidine ⇌ UDP + CMP + H+ | cytosol | 2.7.1.48 | 1590_._211_._peg_._2857 | -

Genes: 1590_._211_._peg_._214, 1590_._211_._peg_._632, 1590_._211_._peg_._2593, 1590_._211_._peg_._1059, 1590_._211_._peg_._804, 1590_._211_._peg_._1058, 1590_._211_._peg_._1079, 1590_._211_._peg_._1063, 1590_._211_._peg_._2857, 1590_._211_._peg_._1839, 1590_._211_._peg_._2494, 1590_._211_._peg_._3000, 1590_._211_._peg_._122, 1590_._211_._peg_._1515, 1590_._211_._peg_._219, 1590_._211_._peg_._1065, 1590_._211_._peg_._123, 1590_._211_._peg_._2489, 1590_._211_._peg_._2192, 1590_._211_._peg_._1703, 1590_._211_._peg_._1064, 1590_._211_._peg_._1061, 1590_._211_._peg_._125, 1590_._211_._peg_._1776, 1590_._211_._peg_._1777, 1590_._211_._peg_._1062, 1590_._211_._peg_._124, 1590_._211_._peg_._1775, 1590_._211_._peg_._2137, 1590_._211_._peg_._729, 1590_._211_._peg_._717, 1590_._211_._peg_._1037, 1590_._211_._peg_._2057, 1590_._211_._peg_._2058, 1590_._211_._peg_._1230, 1590_._211_._peg_._1414, 1590_._211_._peg_._1833, 1590_._211_._peg_._2580, 1590_._211_._peg_._1690, 1590_._211_._peg_._859, 1590_._211_._peg_._203